Transport, Inner Membrane in an organism or community that the file does not name
Subsystem of A_putredinis (behzadk/ParaGEM), a genome-scale metabolic model of an organism or community that the file does not name. It holds 75 reactions and 10 genes.
The model file names no subsystems; reactions are grouped by the subsystem or pathway that their identifiers have in BiGG, VMH, KEGG or MetaCyc, so a group may be only a fragment of its pathway.

1. 2-Acyl-sn-glycero-3-phosphatidate (n-C12:0) transporter via facilitated diffusion (periplasm) (2AGPA120tipp)
   2-dodecanoyl-sn-glycerol 3-phosphate [periplasm] -> 2-dodecanoyl-sn-glycerol 3-phosphate [cytosol]

2. 2-Acyl-sn-glycero-3-phosphatidate (n-C14:0) transporter via facilitated diffusion (periplasm) (2AGPA140tipp)
   2-tetradecanoyl-sn-glycerol 3-phosphate [periplasm] -> 2-tetradecanoyl-sn-glycerol 3-phosphate [cytosol]

3. 2-Acyl-sn-glycero-3-phosphatidate (n-C16:1) transporter via facilitated diffusion (periplasm) (2AGPA161tipp)
   2-hexadec-9-enoyl-sn-glycerol 3-phosphate [periplasm] -> 2-hexadec-9-enoyl-sn-glycerol 3-phosphate [cytosol]

4. 2-Acyl-sn-glycero-3-phosphatidate (n-C18:0) transporter via facilitated diffusion (periplasm) (2AGPA180tipp)
   2-octadecanoyl-sn-glycerol 3-phosphate [periplasm] -> 2-octadecanoyl-sn-glycerol 3-phosphate [cytosol]

5. 2-Acyl-sn-glycero-3-phosphatidate (n-C18:1) transporter via facilitated diffusion (periplasm) (2AGPA181tipp)
   2-octadec-11-enoyl-sn-glycerol 3-phosphate [periplasm] -> 2-octadec-11-enoyl-sn-glycerol 3-phosphate [cytosol]

6. 2-Acyl-sn-glycero-3-phosphoethanolamine (n-C12:0) transporter via facilitated diffusion (periplasm) (2AGPE120tipp)
   2-Acyl-sn-glycero-3-phosphoethanolamine (n-C12:0) [periplasm] -> 2-Acyl-sn-glycero-3-phosphoethanolamine (n-C12:0) [cytosol]

7. 2-Acyl-sn-glycero-3-phosphoethanolamine (n-C14:0) transporter via facilitated diffusion (periplasm) (2AGPE140tipp)
   2-Acyl-sn-glycero-3-phosphoethanolamine (n-C14:0) [periplasm] -> 2-Acyl-sn-glycero-3-phosphoethanolamine (n-C14:0) [cytosol]

8. 2-Acyl-sn-glycero-3-phosphoethanolamine (n-C14:1) transporter via facilitated diffusion (periplasm) (2AGPE141tipp)
   2-Acyl-sn-glycero-3-phosphoethanolamine (n-C14:1) [periplasm] -> 2-Acyl-sn-glycero-3-phosphoethanolamine (n-C14:1) [cytosol]

9. 2-Acyl-sn-glycero-3-phosphoethanolamine (n-C18:1) transporter via facilitated diffusion (periplasm) (2AGPE181tipp)
   2-Acyl-sn-glycero-3-phosphoethanolamine (n-C18:1) [periplasm] -> 2-Acyl-sn-glycero-3-phosphoethanolamine (n-C18:1) [cytosol]

10. 2-Acyl-sn-glycero-3-phosphoglycerol (n-C12:0) transporter via facilitated diffusion (periplasm) (2AGPG120tipp)
   2-Acyl-sn-glycero-3-phosphoglycerol (n-C12:0) [periplasm] -> 2-Acyl-sn-glycero-3-phosphoglycerol (n-C12:0) [cytosol]

11. 2-Acyl-sn-glycero-3-phosphoglycerol (n-C14:0) transporter via facilitated diffusion (periplasm) (2AGPG140tipp)
   2-Acyl-sn-glycero-3-phosphoglycerol (n-C14:0) [periplasm] -> 2-Acyl-sn-glycero-3-phosphoglycerol (n-C14:0) [cytosol]

12. 2-Acyl-sn-glycero-3-phosphoglycerol (n-C14:1) transporter via facilitated diffusion (periplasm) (2AGPG141tipp)
   2-Acyl-sn-glycero-3-phosphoglycerol (n-C14:1) [periplasm] -> 2-Acyl-sn-glycero-3-phosphoglycerol (n-C14:1) [cytosol]

13. 2-Acyl-sn-glycero-3-phosphoglycerol (n-C16:0) transporter via facilitated diffusion (periplasm) (2AGPG160tipp)
   2-Acyl-sn-glycero-3-phosphoglycerol (n-C16:0) [periplasm] -> 2-Acyl-sn-glycero-3-phosphoglycerol (n-C16:0) [cytosol]

14. 2-Acyl-sn-glycero-3-phosphoglycerol (n-C16:1) transporter via facilitated diffusion (periplasm) (2AGPG161tipp)
   2-Acyl-sn-glycero-3-phosphoglycerol (n-C16:1) [periplasm] -> 2-Acyl-sn-glycero-3-phosphoglycerol (n-C16:1) [cytosol]

15. 2-Acyl-sn-glycero-3-phosphoglycerol (n-C18:0) transporter via facilitated diffusion (periplasm) (2AGPG180tipp)
   2-Acyl-sn-glycero-3-phosphoglycerol (n-C18:0) [periplasm] -> 2-Acyl-sn-glycero-3-phosphoglycerol (n-C18:0) [cytosol]

16. 2-Acyl-sn-glycero-3-phosphoglycerol (n-C18:1) transporter via facilitated diffusion (periplasm) (2AGPG181tipp)
   2-Acyl-sn-glycero-3-phosphoglycerol (n-C18:1) [periplasm] -> 2-Acyl-sn-glycero-3-phosphoglycerol (n-C18:1) [cytosol]

17. 3,4DHBZ1t LPAREN pp RPAREN (3_4DHBZ1t_pp)
   H+ [periplasm] + 3,4-Dihydroxybenzoate [periplasm] <-> H+ [cytosol] + 3,4-Dihydroxybenzoate [cytosol]

18. Na+/Isovalerate symport (periplasm) (3MBt4pp)
   Sodium [periplasm] + 3-Methylbutanoic acid [periplasm] -> Sodium [cytosol] + 3-Methylbutanoic acid [cytosol]

19. Acetate reversible transport via proton symport (periplasm) (ACt2rpp)
   Acetate [periplasm] + H+ [periplasm] <-> Acetate [cytosol] + H+ [cytosol]

20. Adenosine transport in via proton symport (periplasm) (ADNt2pp)
   Adenosine [periplasm] + H+ [periplasm] <-> Adenosine [cytosol] + H+ [cytosol]
   Genes: EDS04059_1

21. Aspartate transport via proton symport (2 H) (periplasm) (ASPt2_2pp)
   L-Aspartate [periplasm] + 2 H+ [periplasm] -> L-Aspartate [cytosol] + 2 H+ [cytosol]

22. Cytidine transport in via proton symport (periplasm) (CYTDt2pp)
   Cytidine [periplasm] + H+ [periplasm] <-> Cytidine [cytosol] + H+ [cytosol]
   Genes: EDS04059_1

23. Deoxyadenosine transport in via proton symport (periplasm) (DADNt2pp)
   Deoxyadenosine [periplasm] + H+ [periplasm] -> Deoxyadenosine [cytosol] + H+ [cytosol]
   Genes: EDS04059_1

24. Deoxycytidine transport in via proton symport (periplasm) (DCYTt2pp)
   Deoxycytidine [periplasm] + H+ [periplasm] -> Deoxycytidine [cytosol] + H+ [cytosol]
   Genes: EDS04059_1

25. Deoxyguanosine transport in via proton symport (periplasm) (DGSNt2pp)
   Deoxyguanosine [periplasm] + H+ [periplasm] -> Deoxyguanosine [cytosol] + H+ [cytosol]
   Genes: EDS04059_1

26. Deoxyinosine transport in via proton symport (periplasm) (DINSt2pp)
   Deoxyinosine [periplasm] + H+ [periplasm] -> Deoxyinosine [cytosol] + H+ [cytosol]
   Genes: EDS04059_1

27. Deoxyuridine transport in via proton symport (periplasm) (DURIt2pp)
   Deoxyuridine [periplasm] + H+ [periplasm] -> Deoxyuridine [cytosol] + H+ [cytosol]
   Genes: EDS04059_1

28. D-glucuronate transport via proton symport, reversible (periplasm) (GLCURt2rpp)
   D-Glucuronate [periplasm] + H+ [periplasm] <-> D-Glucuronate [cytosol] + H+ [cytosol]
   Genes: EDS04581_1

29. Guanosine transport in via proton symport (periplasm) (GSNt2pp)
   Guanosine [periplasm] + H+ [periplasm] -> Guanosine [cytosol] + H+ [cytosol]
   Genes: EDS04059_1

30. H2O transport via diffusion (periplasm) (H2Otpp)
   H2O [periplasm] <-> H2O [cytosol]
   Genes: none (spontaneous)

31. Hexanoate transport via proton symport, reversible (periplasm) (HEXt2rpp)
   H+ [periplasm] + Hexanoate (n-C6:0) [periplasm] <-> H+ [cytosol] + Hexanoate (n-C6:0) [cytosol]

32. Indole transport via proton symport, irreversible (periplasm) (INDOLEt2pp)
   H+ [cytosol] + Indole [cytosol] -> H+ [periplasm] + Indole [periplasm]
   Genes: EDS02770_1 or EDS04548_1 or (EDS02770_1 and EDS02771_1)

33. Inosine transport in via proton symport (periplasm) (INSt2pp)
   H+ [periplasm] + Inosine [periplasm] <-> H+ [cytosol] + Inosine [cytosol]
   Genes: EDS04059_1

34. KDO(2)-lipid IV A transport via ABC system (periplasm) (K2L4Aabcpp)
   ATP [cytosol] + H2O [cytosol] + KDO(2)-lipid IV(A) [cytosol] -> ADP [cytosol] + H+ [cytosol] + Phosphate [cytosol] + KDO(2)-lipid IV(A) [periplasm]
   Genes: EDS02326_1 or EDS03565_1

35. L-alanyl-L-glutamate transport in via proton symport (periplasm) (LALALGLUtpp)
   L-alanine-L-glutamate [periplasm] + H+ [periplasm] -> L-alanine-L-glutamate [cytosol] + H+ [cytosol]
   Genes: EDS04293_1

36. L-methionine S-oxide transport via ABC system (periplasm) (METSOX1abcpp)
   ATP [cytosol] + H2O [cytosol] + L-Methionine Sulfoxide [periplasm] -> ADP [cytosol] + H+ [cytosol] + L-Methionine Sulfoxide [cytosol] + Phosphate [cytosol]

37. L-methionine R-oxide transport via ABC system (periplasm) (METSOX2abcpp)
   ATP [cytosol] + H2O [cytosol] + L-methionine-R-sulfoxide [periplasm] -> ADP [cytosol] + H+ [cytosol] + L-methionine-R-sulfoxide [cytosol] + Phosphate [cytosol]

38. Phosphatidate transport via ABC system (n-C12:0, periplasm) (PA120abcpp)
   ATP [cytosol] + H2O [cytosol] + 1,2-didodecanoyl-sn-glycerol 3-phosphate [cytosol] -> ADP [cytosol] + H+ [cytosol] + Phosphate [cytosol] + 1,2-didodecanoyl-sn-glycerol 3-phosphate [periplasm]
   Genes: EDS02326_1 or EDS03565_1

39. Phosphatidate transport via ABC system (n-C14:0, periplasm) (PA140abcpp)
   ATP [cytosol] + H2O [cytosol] + 1,2-ditetradecanoyl-sn-glycerol 3-phosphate [cytosol] -> ADP [cytosol] + H+ [cytosol] + Phosphate [cytosol] + 1,2-ditetradecanoyl-sn-glycerol 3-phosphate [periplasm]
   Genes: EDS02326_1 or EDS03565_1

40. Phosphatidate transport via ABC system (n-C16:0, periplasm) (PA160abcpp)
   ATP [cytosol] + H2O [cytosol] + 1,2-dihexadecanoyl-sn-glycerol 3-phosphate [cytosol] -> ADP [cytosol] + H+ [cytosol] + Phosphate [cytosol] + 1,2-dihexadecanoyl-sn-glycerol 3-phosphate [periplasm]
   Genes: EDS02326_1 or EDS03565_1

41. Phosphatidate transport via ABC system (n-C16:1, periplasm) (PA161abcpp)
   ATP [cytosol] + H2O [cytosol] + 1,2-dihexadec-9-enoyl-sn-glycerol 3-phosphate [cytosol] -> ADP [cytosol] + H+ [cytosol] + Phosphate [cytosol] + 1,2-dihexadec-9-enoyl-sn-glycerol 3-phosphate [periplasm]
   Genes: EDS02326_1 or EDS03565_1

42. Phosphatidate transport via ABC system (n-C18:0, periplasm) (PA180abcpp)
   ATP [cytosol] + H2O [cytosol] + 1,2-dioctadecanoyl-sn-glycerol 3-phosphate [cytosol] -> ADP [cytosol] + H+ [cytosol] + Phosphate [cytosol] + 1,2-dioctadecanoyl-sn-glycerol 3-phosphate [periplasm]
   Genes: EDS02326_1 or EDS03565_1

43. Phosphatidate transport via ABC system (n-C18:1, periplasm) (PA181abcpp)
   ATP [cytosol] + H2O [cytosol] + 1,2-dioctadec-11-enoyl-sn-glycerol 3-phosphate [cytosol] -> ADP [cytosol] + H+ [cytosol] + Phosphate [cytosol] + 1,2-dioctadec-11-enoyl-sn-glycerol 3-phosphate [periplasm]
   Genes: EDS02326_1 or EDS03565_1

44. Phosphatidylethanolamine transport via ABC system (n-C12:0, periplasm) (PE120abcpp)
   ATP [cytosol] + H2O [cytosol] + Phosphatidylethanolamine (didodecanoyl, n-C12:0) [cytosol] -> ADP [cytosol] + H+ [cytosol] + Phosphate [cytosol] + Phosphatidylethanolamine (didodecanoyl, n-C12:0) [periplasm]
   Genes: EDS02326_1 or EDS03565_1

45. Phosphatidylethanolamine transport via ABC system (n-C14:0, periplasm) (PE140abcpp)
   ATP [cytosol] + H2O [cytosol] + Phosphatidylethanolamine (ditetradecanoyl, n-C14:0) [cytosol] -> ADP [cytosol] + H+ [cytosol] + Phosphate [cytosol] + Phosphatidylethanolamine (ditetradecanoyl, n-C14:0) [periplasm]
   Genes: EDS02326_1 or EDS03565_1

46. Phosphatidylethanolamine transport via ABC system (n-C14:1, periplasm) (PE141abcpp)
   ATP [cytosol] + H2O [cytosol] + Phosphatidylethanolamine (ditetradec-7-enoyl, n-C14:1) [cytosol] -> ADP [cytosol] + H+ [cytosol] + Phosphate [cytosol] + Phosphatidylethanolamine (ditetradec-7-enoyl, n-C14:1) [periplasm]
   Genes: EDS02326_1 or EDS03565_1

47. Phosphatidylethanolamine transport via ABC system (n-C16:0, periplasm) (PE160abcpp)
   ATP [cytosol] + H2O [cytosol] + Phosphatidylethanolamine (dihexadecanoyl, n-C16:0) [cytosol] -> ADP [cytosol] + H+ [cytosol] + Phosphate [cytosol] + Phosphatidylethanolamine (dihexadecanoyl, n-C16:0) [periplasm]
   Genes: EDS02326_1 or EDS03565_1

48. Phosphatidylethanolamine transport via ABC system (n-C16:1, periplasm) (PE161abcpp)
   ATP [cytosol] + H2O [cytosol] + Phosphatidylethanolamine (dihexadec-9enoyl, n-C16:1) [cytosol] -> ADP [cytosol] + H+ [cytosol] + Phosphate [cytosol] + Phosphatidylethanolamine (dihexadec-9enoyl, n-C16:1) [periplasm]
   Genes: EDS02326_1 or EDS03565_1

49. Phosphatidylethanolamine transport via ABC system (n-C18:0, periplasm) (PE180abcpp)
   ATP [cytosol] + H2O [cytosol] + Phosphatidylethanolamine (dioctadecanoyl, n-C18:0) [cytosol] -> ADP [cytosol] + H+ [cytosol] + Phosphate [cytosol] + Phosphatidylethanolamine (dioctadecanoyl, n-C18:0) [periplasm]
   Genes: EDS02326_1 or EDS03565_1

50. Phosphatidylethanolamine transport via ABC system (n-C18:1, periplasm) (PE181abcpp)
   ATP [cytosol] + H2O [cytosol] + Phosphatidylethanolamine (dioctadec-11-enoyl, n-C18:1) [cytosol] -> ADP [cytosol] + H+ [cytosol] + Phosphate [cytosol] + Phosphatidylethanolamine (dioctadec-11-enoyl, n-C18:1) [periplasm]
   Genes: EDS02326_1 or EDS03565_1

51. Phosphatidylglycerol transport via ABC system (n-C12:0, periplasm) (PG120abcpp)
   ATP [cytosol] + H2O [cytosol] + Phosphatidylglycerol (didodecanoyl, n-C12:0) [cytosol] -> ADP [cytosol] + H+ [cytosol] + Phosphate [cytosol] + Phosphatidylglycerol (didodecanoyl, n-C12:0) [periplasm]
   Genes: EDS02326_1 or EDS03565_1

52. Phosphatidylglycerol transport via ABC system (n-C14:0, periplasm) (PG140abcpp)
   ATP [cytosol] + H2O [cytosol] + Phosphatidylglycerol (ditetradecanoyl, n-C14:0) [cytosol] -> ADP [cytosol] + H+ [cytosol] + Phosphate [cytosol] + Phosphatidylglycerol (ditetradecanoyl, n-C14:0) [periplasm]
   Genes: EDS02326_1 or EDS03565_1

53. Phosphatidylglycerol transport via ABC system (n-C14:1, periplasm) (PG141abcpp)
   ATP [cytosol] + H2O [cytosol] + Phosphatidylglycerol (ditetradec-7-enoyl, n-C14:1) [cytosol] -> ADP [cytosol] + H+ [cytosol] + Phosphate [cytosol] + Phosphatidylglycerol (ditetradec-7-enoyl, n-C14:1) [periplasm]
   Genes: EDS02326_1 or EDS03565_1

54. Phosphatidylglycerol transport via ABC system (n-C16:0, periplasm) (PG160abcpp)
   ATP [cytosol] + H2O [cytosol] + Phosphatidylglycerol (dihexadecanoyl, n-C16:0) [cytosol] -> ADP [cytosol] + H+ [cytosol] + Phosphate [cytosol] + Phosphatidylglycerol (dihexadecanoyl, n-C16:0) [periplasm]
   Genes: EDS02326_1 or EDS03565_1

55. Phosphatidylglycerol transport via ABC system (n-C16:1, periplasm) (PG161abcpp)
   ATP [cytosol] + H2O [cytosol] + Phosphatidylglycerol (dihexadec-9-enoyl, n-C16:1) [cytosol] -> ADP [cytosol] + H+ [cytosol] + Phosphate [cytosol] + Phosphatidylglycerol (dihexadec-9-enoyl, n-C16:1) [periplasm]
   Genes: EDS02326_1 or EDS03565_1

56. Phosphatidylglycerol transport via ABC system (n-C18:0, periplasm) (PG180abcpp)
   ATP [cytosol] + H2O [cytosol] + Phosphatidylglycerol (dioctadecanoyl, n-C18:0) [cytosol] -> ADP [cytosol] + H+ [cytosol] + Phosphate [cytosol] + Phosphatidylglycerol (dioctadecanoyl, n-C18:0) [periplasm]
   Genes: EDS02326_1 or EDS03565_1

57. Phosphatidylglycerol transport via ABC system (n-C18:1, periplasm) (PG181abcpp)
   ATP [cytosol] + H2O [cytosol] + Phosphatidylglycerol (dioctadec-11-enoyl, n-C18:1) [cytosol] -> ADP [cytosol] + H+ [cytosol] + Phosphate [cytosol] + Phosphatidylglycerol (dioctadec-11-enoyl, n-C18:1) [periplasm]
   Genes: EDS02326_1 or EDS03565_1

58. L-Prolinylglycine (Pro-Gly) transport via ABC system (periplasm) (PROGLYabcpp)
   ATP [cytosol] + H2O [cytosol] + L-Prolinylglycine [periplasm] -> ADP [cytosol] + H+ [cytosol] + Phosphate [cytosol] + L-Prolinylglycine [cytosol]

59. Pyridoxal import (PYDXtpp)
   Pyridoxal [periplasm] -> Pyridoxal [cytosol]

60. Quinate transport (periplasm) (QUIN2tpp)
   Quinate [periplasm] <-> Quinate [cytosol]

61. Shikimate transport in via proton symport (periplasm) (SKMt2pp)
   H+ [periplasm] + Shikimate [periplasm] -> H+ [cytosol] + Shikimate [cytosol]

62. D-tartrate transport via proton symport (3 H) (periplasm) (TARTt2_3pp)
   3 H+ [periplasm] + D-tartrate [periplasm] -> 3 H+ [cytosol] + D-tartrate [cytosol]

63. Thymidine transport in via proton symport (periplasm) (THMDt2pp)
   H+ [periplasm] + Thymidine [periplasm] <-> H+ [cytosol] + Thymidine [cytosol]
   Genes: EDS04059_1

64. Uridine transport in via proton symport (periplasm) (URIt2pp)
   H+ [periplasm] + Uridine [periplasm] <-> H+ [cytosol] + Uridine [cytosol]
   Genes: EDS04059_1

65. Xanthosine transport via proton symport (periplasm) (XTSNt2rpp)
   H+ [periplasm] + Xanthosine [periplasm] <-> H+ [cytosol] + Xanthosine [cytosol]
   Genes: EDS04059_1

66. 4-aminobutyrate transport in via proton symport (periplasm) (ABUTt2pp)
   4-Aminobutanoate [periplasm] + H+ [periplasm] -> 4-Aminobutanoate [cytosol] + H+ [cytosol]

67. 4-aminobutyrate/glutamate antiport (periplasm) (GLUABUTt7pp)
   4-Aminobutanoate [cytosol] + L-Glutamate [periplasm] <-> L-Glutamate [cytosol] + 4-Aminobutanoate [periplasm]
   Genes: EDS04432_1

68. L-arabinose transport via proton symport (periplasm) (ARBt2rpp)
   L-Arabinose [periplasm] + H+ [periplasm] <-> L-Arabinose [cytosol] + H+ [cytosol]

69. L-arabinose transport via proton antiport (periplasm) (ARBt3ipp)
   L-Arabinose [cytosol] + H+ [periplasm] -> H+ [cytosol] + L-Arabinose [periplasm]
   Genes: EDS04791_1

70. D-arabinose transport via proton symport (periplasm) (DARBt2rpp)
   H+ [periplasm] + D Arabinose [periplasm] -> H+ [cytosol] + D Arabinose [cytosol]

71. D-arabinose transport via proton antiport (periplasm) (DARBt3ipp)
   H+ [periplasm] + D Arabinose [cytosol] -> H+ [cytosol] + D Arabinose [periplasm]
   Genes: EDS04791_1

72. Lactose transport via proton aniport (periplasm) (LCTSt3ipp)
   Lactose [cytosol] + H+ [periplasm] -> H+ [cytosol] + Lactose [periplasm]
   Genes: EDS04791_1

73. Lactose transport via proton symport (periplasm) (LCTStpp)
   H+ [periplasm] + Lactose [periplasm] <-> H+ [cytosol] + Lactose [cytosol]

74. Melibiose transport in via symport (periplasm) (MELIBt2pp)
   H+ [periplasm] + Melibiose [periplasm] -> H+ [cytosol] + Melibiose [cytosol]

75. Melibiose transport in via antiport (periplasm) (MELIBt3ipp)
   Melibiose [cytosol] + H+ [periplasm] -> H+ [cytosol] + Melibiose [periplasm]
   Genes: EDS04791_1

Genes: EDS04059_1, EDS04791_1, EDS04581_1, EDS04432_1, EDS02770_1, EDS04548_1, EDS02771_1, EDS02326_1, EDS03565_1, EDS04293_1